Others in Acinetobacter baumannii AB 909 01 7
Subsystem of AGORA2 Acinetobacter baumannii AB 909 01 7, a genome-scale metabolic model of Acinetobacter baumannii AB 909 01 7, version 2.01. It holds 4 reactions and 8 genes.

- Malonate + H+ => Acetate + CO2 in the cytosol. Malonate decarboxylase (EC 4.1.1.89), encoded by unknown gene and B765_RS0116950 and B765_RS0116940 and B765_RS0116945 and B765_RS0116930 and unknown genes.
- NADP+ + Protein dithiol <=> H+ + NADPH + Protein disulfide in the cytosol. NADPH protein-disulfide oxidoreductase, encoded by B765_RS0105135.
- Ubiquinone-8 + Tricarballylate => cis-Aconitate + Ubiquinol-8 in the cytosol. Tricarballylate oxidase, encoded by B765_RS0117495 and B765_RS0117500.
- H2O + Peptide-L-methionine + Oxidized thioredoxin <=> Peptide-L-methionine (R)-S-oxide + Reduced thioredoxin in the cytosol. Peptide-methionine thioredoxin-disulfide S-oxidoreductase, encoded by B765_RS0106905.